Pentose phosphate pathway in Clostridium pasteurianum BC1
Subsystem of EMBL GEMs Clostridium pasteurianum BC1, a genome-scale metabolic model of Clostridium pasteurianum BC1. It holds 11 reactions and 19 genes.
The model file names no subsystems; reactions are grouped by the subsystem or pathway that their identifiers have in BiGG, VMH, KEGG or MetaCyc, so a group may be only a fragment of its pathway.

1. 6-phosphogluconate dehydratase (EDD), EC 4.2.1.12
   6-Phospho-D-gluconate => 2-Dehydro-3-deoxy-D-gluconate 6-phosphate + H2O  (cytosol)

2. 2-dehydro-3-deoxy-phosphogluconate aldolase (EDA), EC 4.1.2.55
   2-Dehydro-3-deoxy-D-gluconate 6-phosphate => Glyceraldehyde 3-phosphate + Pyruvate  (cytosol)
   Genes: WP_015614078.1 or WP_015617818.1

3. Transaldolase (TALA), EC 2.2.1.2
   Glyceraldehyde 3-phosphate + Sedoheptulose 7-phosphate <=> D-Erythrose 4-phosphate + D-Fructose 6-phosphate  (cytosol)
   Genes: WP_015613974.1 or WP_015617235.1

4. Sedoheptulose 1,7-bisphosphate D-glyceraldehyde-3-phosphate-lyase (FBA3), EC 4.1.2.13
   Sedoheptulose 1,7-bisphosphate <=> Dihydroxyacetone phosphate + D-Erythrose 4-phosphate  (cytosol)
   Genes: WP_015616835.1

5. Transketolase (TKT2), EC 2.2.1.1
   D-Erythrose 4-phosphate + D-Xylulose 5-phosphate <=> D-Fructose 6-phosphate + Glyceraldehyde 3-phosphate  (cytosol)
   Genes: WP_015617385.1 or (WP_015614290.1 and WP_041711611.1) or (WP_015616668.1 and WP_015616669.1)

6. Transketolase (TKT1), EC 2.2.1.1
   Alpha-D-Ribose 5-phosphate + D-Xylulose 5-phosphate <=> Glyceraldehyde 3-phosphate + Sedoheptulose 7-phosphate  (cytosol)
   Genes: WP_015617385.1 or (WP_015614290.1 and WP_041711611.1) or (WP_015616668.1 and WP_015616669.1)

7. Phosphofructokinase (s7p) (PFK_3), EC 2.7.1.11
   ATP + Sedoheptulose 7-phosphate => ADP + H+ + Sedoheptulose 1,7-bisphosphate  (cytosol)
   Genes: WP_015616639.1 or WP_015617038.1

8. Sedoheptulose-bisphosphatase (SBP), EC 3.1.3.37
   H2O + Sedoheptulose 1,7-bisphosphate => Phosphate + Sedoheptulose 7-phosphate  (cytosol)
   Genes: WP_015615051.1

9. Glucose 6 phosphate isomerase (G6PI), EC 5.3.1.9
   D-Glucose 6-phosphate <=> Beta D glucose 6 phosphate  (cytosol)
   Genes: WP_015614699.1

10. Ribose-5-phosphate isomerase (RPI), EC 5.3.1.6
   Alpha-D-Ribose 5-phosphate <=> D-Ribulose 5-phosphate  (cytosol)
   Genes: WP_015614288.1 or WP_015616685.1 or WP_015616987.1 or WP_015617039.1

11. Ribulose 5-phosphate 3-epimerase (RPE), EC 5.1.3.1
   D-Ribulose 5-phosphate <=> D-Xylulose 5-phosphate  (cytosol)
   Genes: WP_015615623.1